# Nucleotide excision repair - Arthrobacter sp. UKPF54-2
KEGG pathway artu03420
Organism: Arthrobacter sp. UKPF54-2 (Prokaryotes > Bacteria > Actinomycetota > Arthrobacter)
Derived from the reference map by orthology, which does not show that the pathway is active here.
Only part of this genome's gene assignments is listed here.
Class: Genetic Information Processing > Replication and repair

Nucleotide excision repair (NER) is a mechanism to recognize and repair bulky DNA damage caused by compounds, environmental carcinogens, and exposure to UV-light. In humans hereditary defects in the NER pathway are linked to at least three diseases: xeroderma pigmentosum (XP), Cockayne syndrome (CS), and trichothiodystrophy (TTD). The repair of damaged DNA involves at least 30 polypeptides within two different sub-pathways of NER known as transcription-coupled repair (TCR-NER) and global genome repair (GGR-NER). TCR refers to the expedited repair of lesions located in the actively transcribed strand of genes by RNA polymerase II (RNAP II). In GGR-NER the first step of damage recognition involves XPC-hHR23B complex together with XPE complex (in prokaryotes, uvrAB complex). The following steps of GGR-NER and TCR-NER are similar.

Genes:
  ligA (E7Y32_00400): DNA ligase (NAD+) [K01972; EC 6.5.1.2]
  polA (E7Y32_14085): DNA polymerase I [K02335; EC 2.7.7.7]
  uvrA (E7Y32_01860): excinuclease ABC subunit A [K03701]
  uvrA (E7Y32_13985): excinuclease ABC subunit A [K03701]
  uvrB (E7Y32_14045): excinuclease ABC subunit B [K03702]
  uvrC (E7Y32_13970): excinuclease ABC subunit C [K03703]
  mfd (E7Y32_00615): transcription-repair coupling factor (superfamily II helicase) [K03723; EC 5.6.2.4]
